Bacteroides cellulosilyticus DSM 14838 (cgj-tang/MAMBO_MCMC_run): Galactose metabolism
Organism: Bacteroides cellulosilyticus DSM 14838
3 reactions and 8 genes.
The model file names no subsystems; reactions are grouped by the subsystem or pathway that their identifiers have in BiGG, VMH, KEGG or MetaCyc, so a group may be only a fragment of its pathway.

reaction | equation | compartment | EC | gene rule | PMID
UTP-glucose-1-phosphate uridylyltransferase | D-Glucose 1-phosphate + H+ + UTP <-> Diphosphate + UDPglucose | cytosol | 2.7.7.9 | - | -
Raffinose galactohydrolase | H2O + Raffinose -> D-Galactose + Sucrose | cytosol | 3.2.1.22 | 0000000.0.peg.1770 [g349] or (0000000.0.peg.1960 [g350] and 0000000.0.peg.1961 [g351]) or 0000000.0.peg.4025 [g352] or 0000000.0.peg.4642 [g353] or 0000000.0.peg.4781 [g354] or 0000000.0.peg.5064 [g355] | -
galactokinase | ATP + D-Galactose -> ADP + (2R,3R,4S,5R,6R)-3,4,5-trihydroxy-6-(hydroxymethyl)oxan-2-yl phosphate + H+ | cytosol | 2.7.1.6 | 0000000.0.peg.4506 [g344] | -